One subsystem of AGORA2 Salmonella enterica subsp enterica serovar Agona str 15 H 03, a genome-scale metabolic model of Salmonella enterica subsp enterica serovar Agona str 15 H 03, version 2.01: 9 reactions and 10 genes.

- (S)-3-hydroxybutanoyl-CoA(4-) <-> (R)-3-hydroxybutanoyl-CoA(4-) in the cytosol. (S)-3-Hydroxybutanoyl-coa[c] 3-epimerase (EC 5.1.2.3), encoded by (SA15_RS20895 or SA15_RS24585) or (SA15_RS20895 or SA15_RS24585).
- Acetoacetyl-CoA + Acetate <-> Acetoacetate + Acetyl-CoA in the cytosol. Acetyl-CoA:acetoacetyl-CoA transferase, reversible (EC 2.8.3.8), encoded by SA15_RS08875 and SA15_RS08875.
- (R)-3-hydroxybutyrate + NAD+ <-> Acetoacetate + H+ + NADH in the cytosol. (R)-3-Hydroxybutanoate:NAD+ oxidoreductase (EC 1.1.1.30), encoded by SA15_RS26005.
- Acetate + Butanoyl-CoA <-> Acetyl-CoA + Butyrate in the cytosol. Acetyl-CoA:butyrate-CoA transferase, reversible (EC 2.8.3.8), encoded by SA15_RS08875 and SA15_RS08875.
- Glutaconoyl-CoA <-> crotonoyl-CoA(4-) + CO2 in the cytosol. Glutaconyl-1-CoA carboxy-lyase, encoded by WP_001180858.1.
- crotonoyl-CoA(4-) + H+ + NADH <-> Butanoyl-CoA + NAD+ in the cytosol. acyl-CoA dehydrogenase (butanoyl-CoA) (EC 1.3.8.1), encoded by SA15_RS16755.
- FAD + glutaryl-CoA(5-) + H+ -> crotonoyl-CoA(4-) + CO2 + FADH2 in the cytosol. glutaryl-CoA dehydrogenase (EC 1.3.8.6), no gene assigned.
- H2O + NAD+ + Succinic semialdehyde <-> 2 H+ + NADH + Succinate in the cytosol. succinate-semialdehyde dehydrogenase (NAD), reversible (EC 1.2.1.16, 1.2.1.24), encoded by (SA15_RS23530 or SA15_RS27305) or WP_000450729.1.
- H2O + NADP+ + Succinic semialdehyde <-> 2 H+ + NADPH + Succinate in the cytosol. succinate-semialdehyde dehydrogenase (NADP), reversible (EC 1.2.1.16), encoded by SA15_RS11395.

Subsystem: Butanoate metabolism